L-methionine biosynthesis I in an organism or community that the file does not name
Subsystem of GCA_003479805.1 (dienerlab/2026_strain_course), a genome-scale metabolic model of an organism or community that the file does not name. It holds 20 reactions and 5 genes.

1. Succinyl-CoA:L-homoserine O-succinyltransferase, EC 2.3.1.46
   L-Homoserine + Succinyl-CoA → CoA + O-Succinyl-L-homoserine  (cytosol)
   Genes: QUHV01000002_1_133

2. O-Succinyl-L-homoserine succinate-lyase (adding cysteine), EC 2.5.1.48
   H+ + Cystathionine + Succinate ⇌ L-Cysteine + O-Succinyl-L-homoserine  (cytosol)
   Genes: QUHV01000003_1_80 or QUHV01000012_1_1

3. L-Cysteine hydrogen-sulfide-lyase (deaminating; pyruvate-forming), EC 4.4.1.1, 4.4.1.28
   H2O + L-Cysteine → H+ + NH3 + Pyruvate + H2S  (cytosol)
   Genes: QUHV01000003_1_80 or QUHV01000012_1_1 or QUHV01000017_1_7

4. L-Cystine L-Cysteine-lyase (deaminating), EC 4.4.1.1, 4.4.1.28
   H2O + L-Cystine ⇌ NH3 + Pyruvate + Thiocysteine  (cytosol)
   Genes: QUHV01000003_1_80 or QUHV01000012_1_1 or QUHV01000017_1_7

5. O4-succinyl-L-homoserine:hydrogen sulfide S-(3-amino-3-carboxypropyl)transferase, EC 2.5.1.48
   H2S + O-Succinyl-L-homoserine ⇌ Homocysteine + Succinate  (cytosol)
   Genes: QUHV01000003_1_80 or QUHV01000012_1_1

6. O4-succinyl-L-homoserine:L-selenocysteine Se-(3-amino-3-carboxypropyl)transferase, EC 2.5.1.48
   Selenocysteine + O-Succinylhomoserine ⇌ H+ + Succinate + Selenocystathionine  (cytosol)
   Genes: QUHV01000003_1_80 or QUHV01000012_1_1

7. O-Succinyl-L-homoserine succinate-lyase (adding cysteine), EC 2.5.1.48
   L-Cysteine + O-Succinyl-L-homoserine ⇌ H+ + Succinate + (2R)-2-azaniumyl-4-{[(2R)-2-azaniumyl-2-carboxylatoethyl]sulfanyl}butanoate  (cytosol)
   Genes: QUHV01000003_1_80 or QUHV01000012_1_1

8. L-cystathionine L-homocysteine-lyase (deaminating; pyruvate-forming), EC 4.4.1.13
   H2O + (2R)-2-azaniumyl-4-{[(2R)-2-azaniumyl-2-carboxylatoethyl]sulfanyl}butanoate → NH3 + Pyruvate + Homocysteine  (cytosol)
   Genes: QUHV01000003_1_80 or QUHV01000017_1_7

9. 5-Methyltetrahydrofolate:L-homocysteine S-methyltransferase, EC 2.1.1.13
   Homocysteine + 5-Methyltetrahydrofolate → L-Methionine + Tetrahydrofolate  (cytosol)
   Genes: QUHV01000018_1_16

10. 5-Methyltetrahydropteroyltri-L-glutamate:L-homocysteine S-methyltransferase, EC 2.1.1.14
   Homocysteine + 5-Methyltetrahydropteroyltri-L-glutamate → L-Methionine + Tetrahydropteroyltri-L-glutamate  (cytosol)

11. 5-methyltetrahydropteroyltri-L-glutamate:L-selenohomocysteine Se-methyltransferase, EC 2.1.1.13
   5-Methyltetrahydropteroyltri-L-glutamate + Selenohomocysteine ⇌ Tetrahydropteroyltri-L-glutamate + Selenomethionine  (cytosol)
   Genes: QUHV01000018_1_16

12. Selenocystathionine L-homocysteine-lyase (deaminating), EC 4.4.1.13
   H2O + Selenocystathionine → NH3 + Pyruvate + Selenohomocysteine  (cytosol)
   Genes: QUHV01000003_1_80 or QUHV01000017_1_7

13. O-Acetylhomoserine succinate-lyase (adding cysteine), EC 2.5.1.48
   Selenocysteine + O-Acetylhomoserine ⇌ H+ + Acetate + Selenocystathionine  (cytosol)
   Genes: QUHV01000003_1_80 or QUHV01000012_1_1

14. O-Acetyl-L-homoserine succinate-lyase (adding cysteine), EC 2.5.1.48
   O-Acetyl-L-homoserine + L-Cysteine ⇌ H+ + Acetate + Cystathionine  (cytosol)
   Genes: QUHV01000003_1_80 or QUHV01000012_1_1

15. Cystathionine L-homocysteine-lyase (deaminating), EC 4.4.1.13
   H2O + Cystathionine → NH3 + Pyruvate + Homocysteine  (cytosol)
   Genes: QUHV01000003_1_80 or QUHV01000017_1_7

16. O-phosphorylhomoserine:selenocysteine Se-(3-amino-3-carboxypropyl)transferase, EC 2.5.1.48
   Selenocysteine + O-Phosphorylhomoserine ⇌ Phosphate + H+ + Selenocystathionine  (cytosol)
   Genes: QUHV01000003_1_80 or QUHV01000012_1_1

17. O-succinylhomoserine lyase (methanethiol), EC 2.5.1.48
   MTTL + O-Succinyl-L-homoserine → H+ + L-Methionine + Succinate  (cytosol)
   Genes: QUHV01000003_1_80 or QUHV01000012_1_1

18. S-Alkyl-L-cysteine alkylthiol-lyase (deaminating), EC 4.4.1.13
   H2O + H+ + S-Alkyl-L-cysteine → NH3 + Pyruvate + Alkyl thiol  (cytosol)
   Genes: QUHV01000003_1_80 or QUHV01000017_1_7

19. RS-CH2-CH(NH3+)COO- thiol-lyase (deaminating), EC 4.4.1.13
   H2O + H+ + S-Aryl-L-cysteine → NH3 + Pyruvate + RSH  (cytosol)
   Genes: QUHV01000003_1_80 or QUHV01000017_1_7

20. O-phosphorylhomoserine:selenocysteine Se-(3-amino-3-carboxypropyl)transferase, EC 2.5.1.48
   O-Phospho-L-homoserine + Selenocysteine → Phosphate + Selenocystathionine  (cytosol)
   Genes: QUHV01000003_1_80 or QUHV01000012_1_1

Genes: QUHV01000003_1_80, QUHV01000012_1_1, QUHV01000017_1_7, QUHV01000018_1_16, QUHV01000002_1_133